N-acetylneuraminate and N-acetylmannosamine degradation II in an organism or community that the file does not name
Subsystem of GCA_010669225.1 (dienerlab/2026_strain_course), a genome-scale metabolic model of an organism or community that the file does not name. It holds 3 reactions and 1 gene.

1. N-Acetylneuraminate pyruvate-lyase (N-acetyl-D-mannosamine-forming) (rxn01322_c0), EC 4.1.3.3
   Neu5Ac <=> Pyruvate + N-Acetyl-D-mannosamine  (cytosol)
   Genes: CP048627_1_2095
   KEGG R01811; MetaNetX MNXR95296

2. N-Acetylneuraminate pyruvate-lyase (N-acetyl-D-mannosamine-forming) (rxn15266_c0), EC 4.1.3.3
   5-acetamido-3,5-dideoxy-D-glycero-alpha-D-galacto-non-2-ulopyranosonate <=> Pyruvate + N-Acetyl-D-mannosamine  (cytosol)
   Genes: CP048627_1_2095

3. N-Acetylneuraminate pyruvate-lyase (N-acetyl-D-mannosamine-forming) (rxn15267_c0), EC 4.1.3.3
   5-acetamido-3,5-dideoxy-D-glycero-beta-D-galacto-non-2-ulopyranosonate <=> Pyruvate + N-Acetyl-D-mannosamine  (cytosol)
   Genes: CP048627_1_2095